Starch and sucrose metabolism in an organism or community that the file does not name
Subsystem of Pseudomonas_E_qingdaonensis_S5_bc5_testmultiplegenomes (TheMEMOLab/SalmonMicrobialGenomeAtlas_SMGA), a genome-scale metabolic model of an organism or community that the file does not name. It holds 11 reactions and 9 genes.

- cellobiose + Water -> 2 D-glucose in the cytosol. 1,4-beta-D-Glucan glucohydrolase (EC 3.2.1.21, 3.2.1.74), encoded by Pseudomonas_E_qingdaonensis_S5_bc5__testmultiplegenomes.RAST.CDS.3871 or Pseudomonas_E_qingdaonensis_S5_bc5__testmultiplegenomes.RAST.CDS.3870.
- Maltose + hydrogenphosphate <-> beta D-Glucose 1-phosphate + D-glucose in the cytosol. Maltose phosphorylase, encoded by Pseudomonas_E_qingdaonensis_S5_bc5__testmultiplegenomes.RAST.CDS.5690 or Pseudomonas_E_qingdaonensis_S5_bc5__testmultiplegenomes.RAST.CDS.5688 or Pseudomonas_E_qingdaonensis_S5_bc5__testmultiplegenomes.RAST.CDS.5689.
- Trehalose <-> Maltose in the cytosol. maltose trehalose isomerase (EC 5.4.99.16), encoded by Pseudomonas_E_qingdaonensis_S5_bc5__testmultiplegenomes.RAST.CDS.1750 or Pseudomonas_E_qingdaonensis_S5_bc5__testmultiplegenomes.RAST.CDS.1749.
- Maltose + maltotriose -> D-glucose + Maltotetraose in the cytosol. Amylomaltase (maltotriose) (EC 2.4.1.25), encoded by Pseudomonas_E_qingdaonensis_S5_bc5__testmultiplegenomes.RAST.CDS.2500.
- Maltose + Maltotetraose -> D-glucose + maltopentaose in the cytosol. Amylomaltase (maltotetraose) (EC 2.4.1.25), encoded by Pseudomonas_E_qingdaonensis_S5_bc5__testmultiplegenomes.RAST.CDS.2500.
- Maltose + maltopentaose -> D-glucose + Maltohexaose in the cytosol. Amylomaltase (maltopentaose) (EC 2.4.1.25), encoded by Pseudomonas_E_qingdaonensis_S5_bc5__testmultiplegenomes.RAST.CDS.2500.
- Maltose + Maltohexaose -> D-glucose + maltoheptaose in the cytosol. Amylomaltase (maltohexaose) (EC 2.4.1.25), encoded by Pseudomonas_E_qingdaonensis_S5_bc5__testmultiplegenomes.RAST.CDS.2500.
- Maltohexaose + hydrogenphosphate <-> D-Glucose 1-phosphate + maltopentaose in the cytosol. Maltodextrin phosphorylase (maltohexaose) (EC 2.4.1.1), encoded by Pseudomonas_E_qingdaonensis_S5_bc5__testmultiplegenomes.RAST.CDS.5690 or Pseudomonas_E_qingdaonensis_S5_bc5__testmultiplegenomes.RAST.CDS.5688 or Pseudomonas_E_qingdaonensis_S5_bc5__testmultiplegenomes.RAST.CDS.5689.
- maltopentaose + hydrogenphosphate <-> D-Glucose 1-phosphate + Maltotetraose in the cytosol. Maltodextrin phosphorylase (maltopentaose) (EC 2.4.1.1), encoded by Pseudomonas_E_qingdaonensis_S5_bc5__testmultiplegenomes.RAST.CDS.5688 or Pseudomonas_E_qingdaonensis_S5_bc5__testmultiplegenomes.RAST.CDS.5690 or Pseudomonas_E_qingdaonensis_S5_bc5__testmultiplegenomes.RAST.CDS.5689.
- Maltotetraose + hydrogenphosphate -> D-Glucose 1-phosphate + maltotriose in the cytosol. maltodextrin phosphorylase, encoded by Pseudomonas_E_qingdaonensis_S5_bc5__testmultiplegenomes.RAST.CDS.5690 or Pseudomonas_E_qingdaonensis_S5_bc5__testmultiplegenomes.RAST.CDS.5688 or Pseudomonas_E_qingdaonensis_S5_bc5__testmultiplegenomes.RAST.CDS.5689.
- Acetyl-CoA + Maltose <-> Acetyl-maltose + Coenzyme A in the cytosol. maltose O-acetyltransferase (EC 2.3.1.79), encoded by Pseudomonas_E_qingdaonensis_S5_bc5__testmultiplegenomes.RAST.CDS.4887.